# Benzoate degradation - Streptococcus pyogenes NZ131 (serotype M49)
KEGG pathway soz00362
Organism: Streptococcus pyogenes NZ131 (serotype M49) (Prokaryotes > Bacteria > Bacilli > Streptococcus)
Genes are placed on KEGG's reference pathway by orthology. The organism may not use every step.
Class: Metabolism > Xenobiotics biodegradation and metabolism

## Reactions
  Catechol => 2-Hydroxymuconate semialdehyde. Catechol + Oxygen <=> 2-Hydroxymuconate semialdehyde (R00816, EC 1.13.11.2). Catalysed by catechol 2,3-dioxygenase: Spy49_1740.
  2-Hydroxymuconate <=> gamma-Oxalocrotonate (R03966, EC 5.3.2.6). Catalysed by 4-oxalocrotonate tautomerase: Spy49_0892c.
  Acetoacetyl-CoA => Acetyl-CoA. 2 Acetyl-CoA <=> CoA + Acetoacetyl-CoA (R00238, EC 2.3.1.9). Catalysed by acetyl-CoA C-acetyltransferase: atoB (Spy49_1268), Spy49_0440, Spy49_0123.
  Glutaconyl-1-CoA => Crotonoyl-CoA. Glutaconyl-1-CoA <=> Crotonoyl-CoA + CO2 (R03028, EC 1.3.8.6, 7.2.4.5). Catalysed by carboxybiotin decarboxylase: Spy49_0926, Spy49_0933; glutaconyl-CoA/methylmalonyl-CoA decarboxylase subunit gamma: Spy49_0925.
  3-Sulfocatechol => 2-Hydroxymuconate. 3-Sulfocatechol + Oxygen + H2O <=> 2-Hydroxymuconate + Sulfite (R07795, EC 1.13.11.2). Catalysed by catechol 2,3-dioxygenase: Spy49_1740.
